SRR9205668.asm1 (Gibbons-Lab/2021_microbiome_course_data): Pyrimidine metabolism
Organism: an organism or community that the file does not name
17 reactions and 5 genes.
The model file names no subsystems; reactions are grouped by the subsystem or pathway that their identifiers have in BiGG, VMH, KEGG or MetaCyc, so a group may be only a fragment of its pathway.

1. DATP:cytidine 5'-phosphotransferase, EC 2.7.1.48
   Cytidine + DATP → CMP + DADP + H+  (cytosol)
   Genes: k141_35_270

2. DATP:uridine 5'-phosphotransferase, EC 2.7.1.48
   DATP + Uridine → DADP + H+ + UMP  (cytosol)
   Genes: k141_35_270

3. DCMP deaminase, EC 3.5.4.12
   DCMP + H2O + H+ → DUMP + Ammonium  (cytosol)
   Genes: k141_13_109

4. DCTP:cytidine 5'-phosphotransferase, EC 2.7.1.48
   Cytidine + DCTP → CMP + DCDP + H+  (cytosol)
   Genes: k141_35_270

5. DCTP:uridine 5'-phosphotransferase, EC 2.7.1.48
   DCTP + Uridine → DCDP + H+ + UMP  (cytosol)
   Genes: k141_35_270

6. DGTP:cytidine 5'-phosphotransferase, EC 2.7.1.48
   Cytidine + DGTP → CMP + DGDP + H+  (cytosol)
   Genes: k141_35_270

7. DGTP:uridine 5'-phosphotransferase, EC 2.7.1.48
   DGTP + Uridine → DGDP + H+ + UMP  (cytosol)
   Genes: k141_35_270

8. Dihydropyrimidinase, EC 3.5.2.2
   5,6-dihydrouracil + H2O → N-Carbamoyl-beta-alanine + H+  (cytosol)
   Genes: k141_21_45

9. DTTP:cytidine 5'-phosphotransferase, EC 2.7.1.48
   Cytidine + DTTP → CMP + DTDP + H+  (cytosol)
   Genes: k141_35_270

10. DTTP:uridine 5'-phosphotransferase, EC 2.7.1.48
   DTTP + Uridine → DTDP + H+ + UMP  (cytosol)
   Genes: k141_35_270

11. DUTP:cytidine 5'-phosphotransferase, EC 2.7.1.48
   Cytidine + DUTP ⇌ CMP + DUDP + H+  (cytosol)
   Genes: k141_35_270

12. DUTP:uridine 5'-phosphotransferase, EC 2.7.1.48
   DUTP + Uridine → DUDP + H+ + UMP  (cytosol)
   Genes: k141_35_270

13. UTP:cytidine 5'-phosphotransferase, EC 2.7.1.48
   Cytidine + UTP → CMP + H+ + UDP  (cytosol)
   Genes: k141_35_270

14. UTP:uridine 5'-phosphotransferase, EC 2.7.1.48
   Uridine + UTP → H+ + UDP + UMP  (cytosol)
   Genes: k141_35_270

15. ITP:cytidine 5'-phosphotransferase, EC 2.7.1.48
   Cytidine + ITP → CMP + H+ + IDP  (cytosol)
   Genes: k141_28_32 or k141_35_270

16. Pyruvate kinase(5), EC 2.7.1.40
   H+ + IDP + Phosphoenolpyruvate → ITP + Pyruvate  (cytosol)
   Genes: k141_5_57

17. Uridine kinase (ITP:Uridine), EC 2.7.1.48
   ITP + Uridine → H+ + IDP + UMP  (cytosol)
   Genes: k141_28_32 or k141_35_270

Genes: k141_35_270, k141_13_109, k141_21_45, k141_28_32, k141_5_57